Fructose and mannose metabolism in Chlamydomonas reinhardtii
Subsystem of Model Exported from COBRA Toolbox (arendma/COMMIT), a genome-scale metabolic model of Chlamydomonas reinhardtii. It holds 15 reactions and 19 genes.

1. D-mannose aldose-ketose-isomerase
   D-Mannose <-> beta-D-fructose  (chloroplast)

2. alpha-D-Glucose aldose-ketose-isomerase, EC 5.3.1.7
   alpha-D-glucose <-> beta-D-fructose  (chloroplast)
   Genes: Cre12.g531150.t1.1

3. ATP:D-fructose 1-phosphotransferase, EC 2.7.1.3
   ATP + beta-D-fructose -> ADP + D-fructose 1-phosphate + H+  (chloroplast)
   Genes: Cre01.g045640.t1.2

4. D-Fructose 1-phosphate D-glyceraldehyde-3-phosphate-lyase, EC 4.1.2.13
   D-fructose 1-phosphate <-> Dihydroxyacetone phosphate + D-Glyceraldehyde  (chloroplast)
   Genes: Cre01.g006950.t1.1 or Cre01.g006950.t2.1 or Cre02.g093450.t1.2

5. D-Glucitol:NADP+ 1-oxidoreductase, EC 1.1.1.2, 1.1.1.21
   NADP+ + D-Sorbitol <-> alpha-D-glucose + H+ + NADPH  (chloroplast)
   Genes: Cre04.g216350.t1.2 or Cre06.g276050.t1.2

6. ATP:D-mannose 6-phosphotransferase
   ATP + D-Mannose -> ADP + H+ + D-Mannose 6-phosphate  (cytosol)
   Genes: Cre01.g032700.t1.2 or Cre02.g117500.t1.2

7. D-mannose-6-phosphate aldose-ketose-isomerase, EC 5.3.1.8
   D-Mannose 6-phosphate <-> beta-D-Fructose 6-phosphate  (cytosol)
   Genes: Cre02.g147650.t1.2

8. ATP:D-fructose-6-phosphate 2-phosphotransferase, EC 2.7.1.105
   ATP + beta-D-Fructose 6-phosphate -> ADP + D-Fructose 2,6-bisphosphate + H+  (cytosol)
   Genes: Cre16.g691888.t1.1 or Cre16.g691888.t2.1 or Cre16.g652150.t1.2

9. D-Fructose-2,6-bisphosphate 2-phosphohydrolase, EC 3.1.3.46
   D-Fructose 2,6-bisphosphate + H2O -> beta-D-Fructose 6-phosphate + Phosphate  (cytosol)
   Genes: Cre16.g652150.t1.2

10. D-Mannose 6-phosphate 1,6-phosphomutase
   D-Mannose 6-phosphate <-> D-mannose 1-phosphate  (cytosol)
   Genes: Cre03.g144707.t1.1 or Cre14.g626900.t1.2

11. GTP:alpha-D-mannose-1-phosphate guanylyltransferase
   GTP + H+ + D-mannose 1-phosphate -> GDP-D-mannose + Diphosphate  (cytosol)
   Genes: Cre16.g672800.t1.2

12. ATP:D-mannose 6-phosphotransferase, chloroplast, EC 2.7.1.1, 2.7.1.7
   ATP + D-Mannose -> ADP + H+ + D-Mannose 6-phosphate  (chloroplast)
   Genes: Cre01.g032700.t1.2 or Cre02.g117500.t1.2

13. beta-D-Fructose 1,6-bisphosphate 1-phosphohydrolase, EC 3.1.3.11
   beta-D-Fructose 1,6-bisphosphate + H2O -> beta-D-Fructose 6-phosphate + Phosphate  (cytosol)
   Genes: Cre07.g338451.t1.1 or Cre17.g699600.t1.2

14. beta-D-Fructose 1,6-bisphosphate 1-phosphohydrolase, chloroplast, EC 3.1.3.11
   beta-D-Fructose 1,6-bisphosphate + H2O -> beta-D-Fructose 6-phosphate + Phosphate  (chloroplast)
   Genes: Cre12.g510650.t1.2

15. D-Fructose 2-phosphate phosphatase
   beta-D-fructose 2-phosphate + H2O -> beta-D-fructose + Phosphate  (chloroplast)